One subsystem of AraGEM (desmondlun/MOST), a genome-scale metabolic model of Arabidopsis thaliana: 18 reactions and 29 genes.

reaction | equation | compartment | EC | gene rule | PMID
tRNA synthetase class I (I, L, M and V) family protein | ATP_c + L-Leucine + tRNA(Leu)_c → AMP_c + Pyrophosphate_c + L-Leucyl-tRNA(Leu)_c | cytosol | 6.1.1.4 | EMB2369 [AT4G04350] | -
valyl-tRNA synthetase / valine--tRNA ligase (VALRS) | ATP_c + L-Valine + tRNA(Val)_c → AMP_c + Pyrophosphate_c + L-Valyl-tRNA(Val)_c | cytosol | 6.1.1.9 | TWN2 [AT1G14610] or DHAR3 [AT5G16710] | -
3-isopropylmalate dehydrogenase, chloroplast, putative | (2R,3S)-3-Isopropylmalate + NAD+ ⇌ (2S)-2-Isopropyl-3-oxosuccinate + NADH + H+_c | cytosol | 1.1.1.85 | IMD3 [AT1G31180] or IMD2 [AT1G80560] | -
ketol-acid reductoisomerase | (R)-2,3-Dihydroxy-3-methylpentanoate + NADP+ ⇌ (R)-3-Hydroxy-3-methyl-2-oxopentanoate + NADPH + H+_c | cytosol | 1.1.1.86 | AT3G58610 | -
3-isopropylmalate dehydrogenase, chloroplast, putative | 2-Oxobutanoate + CO2_c + NADH + H+_c ⇌ D-erythro-3-Methylmalate + NAD+ | cytosol | 1.1.1.85 | IMD3 [AT1G31180] | -
ketol-acid reductoisomerase | (S)-2-Aceto-2-hydroxybutanoate ⇌ (R)-3-Hydroxy-3-methyl-2-oxopentanoate | cytosol | 5.4.99.3 | - | -
ketol-acid reductoisomerase | (R)-2,3-Dihydroxy-3-methylbutanoate + NADP+ ⇌ 3-Hydroxy-3-methyl-2-oxobutanoic acid + NADPH | cytosol | 1.1.1.86 | AT3G58610 | -
ketol-acid reductoisomerase | (S)-2-Acetolactate ⇌ 3-Hydroxy-3-methyl-2-oxobutanoic acid | cytosol | 5.4.99.3 | - | -
dehydratase family | (R)-2,3-Dihydroxy-3-methylbutanoate → 3-Methyl-2-oxobutanoic acid + H2O_c | cytosol | 4.2.1.9 | AT3G23940 | -
2-isopropylmalate synthase, putative | Acetyl-CoA + 3-Methyl-2-oxobutanoic acid + H2O_c → (2S)-2-Isopropylmalate + CoA_c | cytosol | 2.3.3.13 | MAML-4 [AT1G18500] or IMS1 [AT1G74040] or MAM1 [AT5G23010] or IMS2 [AT5G23020] | -
branched-chain amino acid aminotransferase 1 / branched-chain amino acid transaminase 1 (BCAT1) | L-Valine + 2-Oxoglutarate_c ⇌ 3-Methyl-2-oxobutanoic acid + L-Glutamate_c | cytosol | 2.6.1.6 | - | -
branched-chain amino acid aminotransferase 1 / branched-chain amino acid transaminase 1 (BCAT1) | L-Leucine + 2-Oxoglutarate_c ⇌ 4-Methyl-2-oxopentanoate + L-Glutamate_c | cytosol | 2.6.1.6, 2.6.1.67 | - | -
branched-chain amino acid aminotransferase 1 / branched-chain amino acid transaminase 1 (BCAT1) | (S)-3-Methyl-2-oxopentanoic acid + L-Glutamate_c → L-Isoleucine + 2-Oxoglutarate_c | cytosol | 2.6.1.42 | BCAT-2 [AT1G10070] or BCAT7 [AT1G50090] or AT1G50110 or BCAT4 [AT3G19710] or BCAT3 [AT3G49680] or ADCL [AT5G57850] | -
isoleucyl-tRNA synthetase, putative / isoleucine--tRNA ligase, putative | ATP_c + L-Isoleucine + tRNA(Ile)_c → AMP_c + Pyrophosphate_c + L-Isoleucyl-tRNA(Ile)_c | cytosol | 6.1.1.5 | AT4G10320 | -
dehydratase family | (R)-2,3-Dihydroxy-3-methylpentanoate → (S)-3-Methyl-2-oxopentanoic acid + H2O_c | cytosol | 4.2.1.9 | AT3G23940 | -
pyruvate dehydrogenase E1 component alpha subunit, chloroplast | Thiamin diphosphate_c + Pyruvate_c → 2-(alpha-Hydroxyethyl)thiamine diphosphate + CO2_c | cytosol | 1.2.4.1, 2.2.1.6, 4.1.1.1 | PDH-E1 ALPHA [AT1G01090] or IAR4 [AT1G24180] or PDH-E1 BETA [AT1G30120] or E1 ALPHA [AT1G59900] or AT2G34590 or CSR1 [AT3G48560] or AT4G33070 or AT5G01320 or PDC3 [AT5G01330] or MAB1 [AT5G50850] or PDC2 [AT5G54960] | -
acetolactate synthase, chloroplast / acetohydroxy-acid synthase (ALS) | 2-(alpha-Hydroxyethyl)thiamine diphosphate + Pyruvate_c → (S)-2-Acetolactate + Thiamin diphosphate_c | cytosol | 2.2.1.6 | CSR1 [AT3G48560] | -
acetolactate synthase, chloroplast / acetohydroxy-acid synthase (ALS) | 2-Oxobutanoate + 2-(alpha-Hydroxyethyl)thiamine diphosphate → (S)-2-Aceto-2-hydroxybutanoate + Thiamin diphosphate_c | cytosol | 2.2.1.6 | CSR1 [AT3G48560] | -

Genes: PDH-E1 ALPHA, IAR4, PDH-E1 BETA, E1 ALPHA, AT2G34590, CSR1, AT4G33070, AT5G01320, PDC3, MAB1, PDC2, MAML-4, IMS1, MAM1, IMS2, BCAT-2, BCAT7, AT1G50110, BCAT4, BCAT3, ADCL, AT4G10320, EMB2369, TWN2, DHAR3, IMD3, IMD2, AT3G58610, AT3G23940

Subsystem: Valine, leucine and isoleucine biosynthesis